Tryptophan metabolism in Lacticaseibacillus rhamnosus
Subsystem of Lactobacillus rhamnosus strain 389_LRHA (Tjmoutinho/Lactobacillus), a genome-scale metabolic model of Lacticaseibacillus rhamnosus. It holds 4 reactions and 7 genes.
The model file names no subsystems; reactions are grouped by the subsystem or pathway that their identifiers have in BiGG, VMH, KEGG or MetaCyc, so a group may be only a fragment of its pathway.

- H2O + NADP + 5-(2'-Formylethyl)-4,6-dihydroxypicolinate <=> NADPH + 2 H+ + 5-(2'-Carboxyethyl)-4,6-dihydroxypicolinate in the cytosol. rxn03366 (EC 1.2.1.-), encoded by 47715__SBML_DOTgSBML_DOT__peg_._3670 or 47715__SBML_DOTgSBML_DOT__peg_._4935.
- H2O + NAD + 5-(2'-Formylethyl)-4,6-dihydroxypicolinate <=> NADH + 2 H+ + 5-(2'-Carboxyethyl)-4,6-dihydroxypicolinate in the cytosol. rxn03365 (EC 1.2.1.-), encoded by 47715__SBML_DOTgSBML_DOT__peg_._3670 or 47715__SBML_DOTgSBML_DOT__peg_._4935.
- NAD + CoA + H+ + 2-Oxoadipate <=> NADH + CO2 + Glutaryl-CoA in the cytosol. 2-oxoadipate dehydrogenase complex (EC 1.2.4.2, 1.8.1.4, 2.3.1.61), encoded by 47715__SBML_DOTgSBML_DOT__peg_._2476 or 47715__SBML_DOTgSBML_DOT__peg_._2942 or 47715__SBML_DOTgSBML_DOT__peg_._722.
- H2O + Indole-3-acetamide => NH3 + Indoleacetate in the cytosol. Indole-3-acetamide amidohydrolase (EC 3.5.1.4), encoded by 47715__SBML_DOTgSBML_DOT__peg_._2238 or 47715__SBML_DOTgSBML_DOT__peg_._6031.